Anthocyanin biosynthesis in Pseudomonas aeruginosa
Subsystem of Pseudomonas_aeruginosa_M74707_SEED_model (liaochen1988/Source_code_for_Pseudomonas_Metabolomics_Paper), a genome-scale metabolic model of Pseudomonas aeruginosa. It holds 6 reactions and 1 gene.
The model file names no subsystems; reactions are grouped by the subsystem or pathway that their identifiers have in BiGG, VMH, KEGG or MetaCyc, so a group may be only a fragment of its pathway.

1. hydroxycinnamoyl CoA anthocyanidin 3 5 diglucoside 5 O glucoside 6 O hydroxycinnamoyltransferase, EC 2.3.1.153
   4-Coumaroyl-CoA + Pelargonin <=> CoA + Pelargonidin 3-O-beta-D-glucoside 5-O-(6-coumaroyl-beta-D-glucoside)  (cytosol_0)
   Genes: fig|287.6625.peg.6092

2. hydroxycinnamoyl CoA anthocyanidin 3 5 diglucoside 5 O glucoside 6 O hydroxycinnamoyltransferase, EC 2.3.1.153
   Caffeoyl-CoA + Cyanin <=> CoA + Cyanidin 3-glucoside 5-caffeoylglucoside  (cytosol_0)
   Genes: fig|287.6625.peg.6092

3. hydroxycinnamoyl CoA anthocyanidin 3 5 diglucoside 5 O glucoside 6 O hydroxycinnamoyltransferase, EC 2.3.1.153
   Caffeoyl-CoA + Delphin <=> CoA + Delphinidin 3-glucoside 5-caffoyl-glucoside  (cytosol_0)
   Genes: fig|287.6625.peg.6092

4. hydroxycinnamoyl CoA anthocyanidin 3 5 diglucoside 5 O glucoside 6 O hydroxycinnamoyltransferase, EC 2.3.1.153
   4-Coumaroyl-CoA + Delphin <=> CoA + Delphinidin 3-O-beta-D-glucoside 5-O-(6-coumaroyl-beta-D-glucoside)  (cytosol_0)
   Genes: fig|287.6625.peg.6092

5. hydroxycinnamoyl CoA anthocyanidin 3 5 diglucoside 5 O glucoside 6 O hydroxycinnamoyltransferase, EC 2.3.1.153
   Caffeoyl-CoA + Pelargonin <=> CoA + Pelargonidin 3-glucoside 5-caffeoylglucoside  (cytosol_0)
   Genes: fig|287.6625.peg.6092

6. hydroxycinnamoyl CoA anthocyanidin 3 5 diglucoside 5 O glucoside 6 O hydroxycinnamoyltransferase, EC 2.3.1.153
   4-Coumaroyl-CoA + Cyanin <=> CoA + Cyanidin 3-O-beta-D-glucoside 5-O-(6-coumaroyl-beta-D-glucoside)  (cytosol_0)
   Genes: fig|287.6625.peg.6092